Nicotinate and nicotinamide metabolism in Acaryochloris marina MBIC11017
Subsystem of Acaryochloris marina MBIC11017 (bernardnguyen/RetSynth), a genome-scale metabolic model of Acaryochloris marina MBIC11017. It holds 13 reactions and 15 genes.
The model file names no subsystems; reactions are grouped by the subsystem or pathway that their identifiers have in BiGG, VMH, KEGG or MetaCyc, so a group may be only a fragment of its pathway.

- H2O + Nicotinamide => NH3 + Niacin in the cytosol. Nicotinamide amidohydrolase (EC 3.5.1.19, 3.5.1.4), encoded by 329726_._14_._peg_._7.
- PPi + Nicotinate ribonucleotide <=> PRPP + Niacin in the cytosol. Nicotinate D-ribonucleotide:diphosphate phosphoribosyltransferase (EC 2.4.2.11), encoded by 329726_._14_._peg_._4539.
- H+ + PRPP + Quinolinate => CO2 + PPi + Nicotinate ribonucleotide in the cytosol. Nicotinate-nucleotide:pyrophosphate phosphoribosyltransferase (carboxylating) (EC 2.4.2.19), encoded by 329726_._14_._peg_._4275.
- ATP + Nicotinate ribonucleotide <=> PPi + Deamido-NAD in the cytosol. ATP:nicotinamide-nucleotide adenylyltransferase (EC 2.7.7.1, 2.7.7.18), encoded by 329726_._14_._peg_._4540 or (329726_._14_._peg_._1973 or 329726_._14_._peg_._2311 or 329726_._14_._peg_._2932) or 329726_._14_._peg_._4540.
- H2O + ATP + L-Glutamine + Deamido-NAD => NAD + PPi + AMP + L-Glutamate + 2 H+ in the cytosol. Deamido-NAD+:L-glutamine amido-ligase (AMP-forming) (EC 6.3.5.1), encoded by 329726_._14_._peg_._4542.
- ATP + NH3 + Deamido-NAD => NAD + PPi + AMP + 2 H+ in the cytosol. deamido-NAD+:ammonia ligase (AMP-forming) (EC 6.3.1.5, 6.3.5.1), encoded by 329726_._14_._peg_._4542.
- NAD + NADPH <=> NADH + NADP in the cytosol. NADPH:NAD+ oxidoreductase (B-specific) (EC 1.6.1.1, 1.6.1.2, 1.6.1.3), encoded by 329726_._14_._peg_._4014.
- ATP + N-Ribosylnicotinamide <=> ADP + H+ + Nicotinamide ribonucleotide in the cytosol. ATP:N-ribosylnicotinamide 5'-phosphotransferase (EC 2.7.1.22), encoded by 329726_._14_._peg_._2434.
- ATP + Nicotinamide ribonucleotide <=> NAD + PPi in the cytosol. ATP:nicotinamide-nucleotide adenylyltransferase (EC 2.7.7.1, 2.7.7.18), encoded by (329726_._14_._peg_._1973 or 329726_._14_._peg_._2311 or 329726_._14_._peg_._2932) or 329726_._14_._peg_._4540.
- ATP + NAD <=> NADP + ADP + H+ in the cytosol. ATP:NAD+ 2'-phosphotransferase (EC 2.7.1.23), encoded by 329726_._14_._peg_._685 or 329726_._14_._peg_._987.
- H2O + 2,6-Dihydroxypseudooxynicotine <=> H+ + 2,6-Dihydroxypyridine + 4-Methylaminobutyrate in the cytosol. 2,6-dihydroxypseudooxynicotinehydrolase (EC 3.7.1.-, 3.7.1.19), encoded by 329726_._14_._peg_._4342.
- O2 + L-Aspartate => H2O2 + H+ + Iminoaspartate in the cytosol. L-aspartate:oxygen oxidoreductase (EC 1.4.3.16), encoded by 329726_._14_._peg_._3675.
- Glycerone-phosphate + Iminoaspartate => 2 H2O + Phosphate + Quinolinate in the cytosol. glycerone phosphate:iminosuccinate alkyltransferase (cyclizing) (EC 2.5.1.72), encoded by 329726_._14_._peg_._943.